filtered-Reactions.tbl (DriesClose/Validation-PaRMMoSaHN): traumatin and (Z)-3-hexen-1-yl acetate biosynthesis
Organism: an organism or community that the file does not name
4 reactions and 5 genes.

reaction | equation | compartment | EC | gene rule | PMID
rxn00536_c0: Ethanol:NADP+ oxidoreductase | NADP + Ethanol ⇌ H+ + NADPH + Acetaldehyde | cytosol | 1.1.1.2 | MAHDIM_12250 | -
rxn00765_c0: Glycerol:NADP+ oxidoreductase | NADP + Glycerol ⇌ H+ + NADPH + D-Glyceraldehyde | cytosol | 1.1.1.21, 1.1.1.139 | MAHDIM_01965 or MAHDIM_02315 or MAHDIM_07010 or MAHDIM_10890 or MAHDIM_12250 | -
rxn01939_c0: indole-3-ethanol:NADP+ oxidoreductase | NADP + Tryptophol ⇌ H+ + NADPH + Indoleacetaldehyde | cytosol | 1.1.1.2 | MAHDIM_12250 | -
rxn03546_c0: 6-Hydroxyhexanoate:NADP+ oxidoreductase | NADP + 6-Hydroxyhexanoate ⇌ H+ + NADPH + 6-Oxohexanoate | cytosol | 1.1.1.2 | MAHDIM_12250 | -